Path2Models BMID000000140478: Chloroalkane and chloroalkene degradation
Organism: Coxiella burnetii (strain RSA 331 / Henzerling II)
5 reactions and 2 genes.
The model assigns no subsystems; reactions are grouped by the KEGG pathway of their KEGG reaction, so a group may be only a fragment of its pathway. Arrows are two-way because the pipeline did not curate directions.

reaction | equation | compartment | EC | gene rule | PMID
trans-1,3-Dichloropropene chlorohydrolase | H2O + (E)-1,3-dichloropropene <=> H(+) + Cl(-) + 3-chloroprop-2-en-1-ol | intracellular | 3.8.1.5 | COXBURSA331_A1370 | -
cis-1,3-Dichloropropene chlorohydrolase | H2O + (Z)-1,3-dichloropropene <=> H(+) + Cl(-) + cis-3-chloroprop-2-en-1-ol | intracellular | 3.8.1.5 | COXBURSA331_A1370 | -
1,2-Dichloroethane halidohydrolase | H2O + 1,2-dichloroethane <=> H(+) + 2-chloroethanol + Cl(-) | intracellular | 3.8.1.5 | COXBURSA331_A1370 or MetaCyc_GI0X_1375_MONOMER | -
Chloroacetic acid halidohydrolase | H(+) + glycolate + Cl(-) <=> chloroacetate + H2O | intracellular | 3.8.1.10, 3.8.1.2, 3.8.1.3, 3.8.1.9 | - | -
Chloroacetaldehyde:NAD+ oxidoreductase | 2 H(+) + NADH(2-) + chloroacetate <=> chloroacetaldehyde + H2O + NAD(+) | intracellular | 1.2.1.-, 1.2.1.3 | - | -

Genes: COXBURSA331_A1370, MetaCyc_GI0X_1375_MONOMER